Purine and Pyrimidine Biosynthesis in an organism or community that the file does not name
Subsystem of SRR9205939.asm1 (Gibbons-Lab/2021_microbiome_course_data), a genome-scale metabolic model of an organism or community that the file does not name. It holds 28 reactions and 29 genes.
The model file names no subsystems; reactions are grouped by the subsystem or pathway that their identifiers have in BiGG, VMH, KEGG or MetaCyc, so a group may be only a fragment of its pathway.

- L-Aspartate + GTP + IMP -> N6-(1,2-Dicarboxyethyl)-AMP + GDP + 2 H+ + Phosphate in the cytosol. Adenylosuccinate synthase (EC 6.3.4.4), encoded by k141_98_16. Rhea 15753, 15754; KEGG R01135; MetaNetX MNXR95495.
- N6-(1,2-Dicarboxyethyl)-AMP <-> AMP + Fumarate in the cytosol. Adenylsuccinate lyase (EC 4.3.2.2), encoded by k141_77_91. Rhea 16853, 16854; KEGG R01083; MetaNetX MNXR95493.
- (S)-2-[5-Amino-1-(5-phospho-D-ribosyl)imidazole-4-carboxamido]succinate <-> 5-Amino-1-(5-Phospho-D-ribosyl)imidazole-4-carboxamide + Fumarate in the cytosol. Adenylosuccinate lyase (EC 4.3.2.2), encoded by k141_77_91. Rhea 23920, 23921; KEGG R04559; MetaNetX MNXR108966.
- 10-Formyltetrahydrofolate + 5-Amino-1-(5-Phospho-D-ribosyl)imidazole-4-carboxamide <-> 5-Formamido-1-(5-phospho-D-ribosyl)imidazole-4-carboxamide + 5,6,7,8-Tetrahydrofolate in the cytosol. Phosphoribosylaminoimidazolecarboxamide formyltransferase (EC 2.1.2.3), encoded by k141_65_13 or k141_87_126. Rhea 22192, 22193; KEGG R04560; MetaNetX MNXR95639.
- H2O + IMP <-> 5-Formamido-1-(5-phospho-D-ribosyl)imidazole-4-carboxamide in the cytosol. IMP cyclohydrolase (EC 2.1.2.3, 3.5.4.10), encoded by k141_65_13 or k141_87_126. Rhea 18445, 18446; KEGG R01127; MetaNetX MNXR100783.
- 10-Formyltetrahydrofolate + N1-(5-Phospho-D-ribosyl)glycinamide <-> N2-Formyl-N1-(5-phospho-D-ribosyl)glycinamide + H+ + 5,6,7,8-Tetrahydrofolate in the cytosol. Phosphoribosylglycinamide formyltransferase (EC 2.1.2.2), encoded by k141_38_113 or k141_3_105 or k141_68_95 or k141_96_129. Rhea 15053, 15054; KEGG R04325; MetaNetX MNXR99623.
- ATP + N2-Formyl-N1-(5-phospho-D-ribosyl)glycinamide + L-Glutamine + H2O -> ADP + 2-(Formamido)-N1-(5-phospho-D-ribosyl)acetamidine + L-Glutamate + 2 H+ + Phosphate in the cytosol. Phosphoribosylformylglycinamidine synthase (EC 6.3.5.3), encoded by k141_86_76. Rhea 17129, 17130; MetaNetX MNXR138721.
- ATP + 2-(Formamido)-N1-(5-phospho-D-ribosyl)acetamidine -> ADP + 5-amino-1-(5-phospho-D-ribosyl)imidazole + H+ + Phosphate in the cytosol. Phosphoribosylaminoimidazole synthase (EC 6.3.3.1), encoded by k141_3_105. Rhea 23032, 23033; MetaNetX MNXR138720.
- 5-amino-1-(5-phospho-D-ribosyl)imidazole + ATP + Bicarbonate -> 5-phosphoribosyl-5-carboxyaminoimidazole + ADP + H+ + Phosphate in the cytosol. Phosphoribosylaminoimidazole carboxylase (EC 6.3.4.18), encoded by k141_38_113 or k141_46_92. Rhea 19317, 19318; MetaNetX MNXR95644.
- 5-amino-1-(5-phospho-D-ribosyl)imidazole-4-carboxylate <-> 5-phosphoribosyl-5-carboxyaminoimidazole in the cytosol. Phosphoribosylaminoimidazole carboxylase (mutase rxn) (EC 5.4.99.18), encoded by k141_46_92. Rhea 13193, 13194; KEGG R07405; MetaNetX MNXR95645.
- (S)-Dihydroorotate + Fumarate -> Orotate + Succinate in the cytosol. Fumarate dependent DHORD (EC 1.3.98.1), encoded by k141_41_6 or k141_68_67. Rhea 30059, 30060; KEGG R01867; MetaNetX MNXR97425.
- Orotidine 5'-phosphate + Diphosphate <-> Orotate + 5-Phospho-alpha-D-ribose 1-diphosphate in the cytosol. Orotate phosphoribosyltransferase (EC 2.4.2.10), encoded by k141_56_99. Rhea 10380, 10381; KEGG R01870; MetaNetX MNXR102231.
- L-Glutamine + H2O + 5-Phospho-alpha-D-ribose 1-diphosphate -> L-Glutamate + Diphosphate + 5-Phospho-beta-D-ribosylamine in the cytosol. Glutamine phosphoribosyldiphosphate amidotransferase (EC 2.4.2.14), encoded by k141_87_190 or k141_9_8. Rhea 14905, 14906; KEGG R01072; MetaNetX MNXR100287.
- ATP + Glycine + 5-Phospho-beta-D-ribosylamine <-> ADP + N1-(5-Phospho-D-ribosyl)glycinamide + H+ + Phosphate in the cytosol. Phosphoribosylglycinamide synthase (EC 6.3.4.13), encoded by k141_3_105. KEGG R04144; MetaNetX MNXR103139.
- ATP + Formate + N1-(5-Phospho-D-ribosyl)glycinamide -> ADP + N2-Formyl-N1-(5-phospho-D-ribosyl)glycinamide + H+ + Phosphate in the cytosol. GAR transformylase-T (EC 2.1.2.-), encoded by k141_38_113 or k141_96_129. Rhea 24829, 24830; KEGG R06974; MetaNetX MNXR100042.
- L-Aspartate + Carbamoyl phosphate -> N-Carbamoyl-L-aspartate + H+ + Phosphate in the cytosol. Aspartate carbamoyltransferase (EC 2.1.3.2), encoded by k141_12_3 or k141_87_188 or (k141_12_3 and k141_33_45). Rhea 20013, 20014; KEGG R01397; MetaNetX MNXR96080.
- (S)-Dihydroorotate + H2O <-> N-Carbamoyl-L-aspartate + H+ in the cytosol. Dihydroorotase (EC 3.5.2.3), encoded by k141_33_45 or k141_87_188. Rhea 24296, 24297; KEGG R01993; MetaNetX MNXR97428.
- ATP + L-Glutamine + H2O + UTP -> ADP + CTP + L-Glutamate + 2 H+ + Phosphate in the cytosol. CTP synthase (glutamine) (EC 6.3.4.2), encoded by k141_37_69. Rhea 26426, 26427; KEGG R00573; MetaNetX MNXR96945.
- (S)-Dihydroorotate + Ubiquinone-8 -> Orotate + Ubiquinol-8 in the cytosol. Dihydoorotic acid dehydrogenase (quinone8), encoded by (k141_41_6 and k141_41_7) or (k141_41_7 and k141_68_67). Rhea 28687, 28688; MetaNetX MNXR97418.
- (S)-Dihydroorotate + Menaquinone 8 -> Menaquinol 8 + Orotate in the cytosol. Dihydroorotic acid (menaquinone-8), encoded by k141_41_6 and k141_41_7. Rhea 29199, 29200; MetaNetX MNXR97421.
- (S)-Dihydroorotate + O2 -> Hydrogen peroxide + Orotate in the cytosol. Dihydoorotic acid dehydrogenase  irreversible (EC 1.3.99.11), encoded by k141_41_6 and k141_41_7. Rhea 15441, 15442; MetaNetX MNXR97426.
- H2O + IMP + NAD+ -> H+ + NADH + Xanthosine 5'-phosphate in the cytosol. IMP dehydrogenase (EC 1.1.1.205), encoded by k141_4_17 or k141_81_75. Rhea 11708, 11709; KEGG R01130; MetaNetX MNXR100830.
- ATP + Ammonium + Xanthosine 5'-phosphate -> AMP + GMP + 2 H+ + Diphosphate in the cytosol. GMP synthase (EC 6.3.5.2), encoded by k141_52_94. Rhea 18301, 18302; KEGG R01230; MetaNetX MNXR100383.
- DATP + GMP <-> DADP + GDP in the cytosol. Guanylate kinase  GMPdATP (EC 2.7.4.8), encoded by k141_89_109. MetaNetX MNXR100145.
- ATP + L-Glutamine + H2O + Xanthosine 5'-phosphate -> AMP + L-Glutamate + GMP + 2 H+ + Diphosphate in the cytosol. GMP synthase (EC 6.3.5.2), encoded by k141_52_94. Rhea 11680, 11681; KEGG R01231; MetaNetX MNXR100384.
- H+ + Orotidine 5'-phosphate -> CO2 + UMP in the cytosol. Orotidine-5'-phosphate decarboxylase (EC 4.1.1.23), encoded by k141_23_47. Rhea 11596, 11597; KEGG R00965; MetaNetX MNXR102190.
- 5-amino-1-(5-phospho-D-ribosyl)imidazole-4-carboxylate + L-Aspartate + ATP -> (S)-2-[5-Amino-1-(5-phospho-D-ribosyl)imidazole-4-carboxamido]succinate + ADP + H+ + Phosphate in the cytosol. Phosphoribosylaminoimidazolesuccinocarboxamide synthase (EC 6.3.2.6), encoded by k141_23_55. Rhea 22628, 22629; KEGG R04591; MetaNetX MNXR108987.
- Alpha-D-Ribose 5-phosphate + Uracil <-> H2O + Pseudouridine 5 phosphate in the cytosol. YUMP synthetase, encoded by k141_3_75 or (k141_56_77 and k141_77_90). MetaNetX MNXR103310.

Genes: k141_77_91, k141_98_16, k141_65_13, k141_87_126, k141_38_113, k141_46_92, k141_12_3, k141_87_188, k141_33_45, k141_37_69, k141_41_6, k141_41_7, k141_68_67, k141_3_105, k141_68_95, k141_96_129, k141_89_109, k141_87_190, k141_9_8, k141_52_94, k141_4_17, k141_81_75, k141_23_47, k141_56_99, k141_23_55, k141_86_76, k141_3_75, k141_56_77, k141_77_90